One subsystem of BT_549_Zielinski_2017_core (PhysiCelldFBA/dfba_sbml_models), a genome-scale metabolic model of Homo sapiens: 5 reactions.
The model file names no subsystems; reactions are grouped by the subsystem or pathway that their identifiers have in BiGG, VMH, KEGG or MetaCyc, so a group may be only a fragment of its pathway.

1. R group coenzyme a ligase
   R total Coenzyme A + H2O <=> R total + CoA + H+  (cytosol)

2. R group coenzyme a ligase
   R total 2 coenzyme A + H2O <=> R total 2 position + CoA + H+  (cytosol)

3. R group to palmitate conversion
   R total Coenzyme A <=> Palmitoyl-CoA (n-C16:0CoA)  (cytosol)

4. R group artificial flux
   Palmitoyl-CoA (n-C16:0CoA) => R group 1 Coenzyme A homo sapiens  (cytosol)

5. R group to palmitate conversion
   R total 2 coenzyme A <=> Palmitoyl-CoA (n-C16:0CoA)  (cytosol)

Subsystem: R Group Synthesis